Ectocarpus_Saccharina_orthofinder (natJimenez/eukaryo_methods): oleate biosynthesis IV (anaerobic)
Organism: an organism or community that the file does not name
13 reactions and 18 genes.

1. 3-oxoacyl-[acyl-carrier-protein] synthase
   a (3Z)-dodec-3-enoyl-[acp] + a malonyl-[acp] + H+ => a (5Z)-3-oxo-tetradec-5-enoyl-[acp] + a holo-[acyl-carrier protein] + CO2  (cytosol)
   Genes: (CBN77814.1) or (CBN77121.1) or (CBN77813.1) or (CBN76727.1) or (CBJ32396.1) or (CBN76919.1)

2. (5Z)-3-oxo-tetradec-5-enoyl-[acyl-carrier-protein] reductase
   a (5Z)-3-oxo-tetradec-5-enoyl-[acp] + NADPH + H+ => a (3R,5Z)-3-hydroxy-tetradec-5-enoyl-[acp] + NADP+  (cytosol)
   Genes: (CBJ48414.1) or (CBN78841.1) or (CBN78054.1)

3. (3R,5Z)-3-hydroxy-tetradeca-5-enoyl-[acp] dehydratase
   a (3R,5Z)-3-hydroxy-tetradec-5-enoyl-[acp] => a (2E,5Z)-tetradeca-2,5-dienoyl-[acp] + H2O  (cytosol)
   Genes: CBJ32128.1

4. (2E,5Z)-tetradeca-2,5-dienoyl-[acp] reductase
   H+ + a (2E,5Z)-tetradeca-2,5-dienoyl-[acp] + NADH => a (5Z)-tetradec-5-enoyl-[acp] + NAD+  (cytosol)
   Genes: (CBN77155.1) or (CBJ30182.1)

5. 3-oxoacyl-[acyl-carrier-protein] synthase
   a (5Z)-tetradec-5-enoyl-[acp] + a malonyl-[acp] + H+ => a (7Z)-3-oxo-hexadec-7-enoyl-[acp] + a holo-[acyl-carrier protein] + CO2  (cytosol)
   Genes: (CBN77814.1) or (CBN77121.1) or (CBN77813.1) or (CBN76727.1) or (CBJ32396.1) or (CBN76919.1)

6. 3-oxoacyl-[acyl-carrier-protein] reductase (NADPH)
   NADPH + H+ + a (7Z)-3-oxo-hexadec-7-enoyl-[acp] => NADP+ + a (3R,7Z)-3-hydroxy-hexadec-7-enoyl-[acp]  (cytosol)
   Genes: (CBJ48414.1) or (CBN78841.1) or (CBN78054.1)

7. (3R,7Z)-3-hydroxy-hexadec-7-enoyl-[acp] dehydratase
   a (3R,7Z)-3-hydroxy-hexadec-7-enoyl-[acp] => a (2E,7Z)-hexadeca-2,7-dienoyl-[acp] + H2O  (cytosol)
   Genes: CBJ32128.1

8. (2E,7Z)-hexadeca-2,7-dienoyl-[acp]
   a (2E,7Z)-hexadeca-2,7-dienoyl-[acp] + NADH + H+ => a (7Z)-hexadec-7-enoyl-[acp] + NAD+  (cytosol)
   Genes: (CBN77155.1) or (CBJ30182.1)

9. 3-oxoacyl-[acyl-carrier-protein] synthase
   a (7Z)-hexadec-7-enoyl-[acp] + a malonyl-[acp] + H+ => CO2 + a (9Z)-3-oxo-octadec-9-enoyl-[acp] + a holo-[acyl-carrier protein]  (cytosol)
   Genes: (CBN77814.1) or (CBN77121.1) or (CBN77813.1) or (CBN76727.1) or (CBJ32396.1) or (CBN76919.1)

10. (9Z)-3-oxo-octadec-9-enoyl-[acp] reductase
   a (9Z)-3-oxo-octadec-9-enoyl-[acp] + H+ + NADPH => a (3R,9Z)-3-hydroxy-octadec-9-enoyl-[acp] + NADP+  (cytosol)
   Genes: (CBJ48414.1) or (CBN78841.1) or (CBN78054.1)

11. (3R,9Z)-3-hydroxy-octadec-9-enoyl-[acp] dehydratase
   a (3R,9Z)-3-hydroxy-octadec-9-enoyl-[acp] => H2O + a (2E,9Z)-octadeca-2,9-dienoyl-[acp]  (cytosol)
   Genes: CBJ32128.1

12. (2E,9Z)-octadeca-2,9-dienoyl-[acp] reductase
   NADH + H+ + a (2E,9Z)-octadeca-2,9-dienoyl-[acp] => NAD+ + an oleoyl-[acp]  (cytosol)
   Genes: (CBN77155.1) or (CBJ30182.1)

13. fatty acid synthase
   a (3R)-3-hydroxydodecanoyl-[acp] => a (2E)-dodec-2-enoyl-[acp] + H2O  (cytosol)
   Genes: (CBJ32396.1) or (CBN77155.1) or (CBN76919.1) or (CBJ32128.1) or (CBJ26764.1) or (CBJ30679.1) or (CBN73964.1) or (CBJ30182.1) or (CBN74809.1) or (CBJ26568.1) or (CBN77121.1) or (CBJ48414.1) or (CBN74023.1) or (CBN77814.1) or (CBN78054.1)